One subsystem of newmethylococcus_new (xinlia/BuildGEM), a genome-scale metabolic model of an organism or community that the file does not name: 72 reactions.

- CCL160161 [extracellular] <-> cardiolipin with palmitic acid and palmitoleic acid [cytoplasm]. Transport Reaction, no gene assigned.
- CCL161140 [extracellular] <-> cardiolipin with myristic and palmitoleic acid [cytoplasm]. Transport Reaction, no gene assigned.
- CCL161161 [extracellular] <-> cardiolipin with palmitoleic acid [cytoplasm]. Transport Reaction, no gene assigned.
- CPC160161 [extracellular] <-> phosphatidyl choline with palmitic acid and palmitoleic acid [cytoplasm]. Transport Reaction, no gene assigned.
- CPC161140 [extracellular] <-> phosphatidyl choline with myristic and palmitoleic acid [cytoplasm]. Transport Reaction, no gene assigned.
- CPC161161 [extracellular] <-> phosphatidyl choline with palmitoleic acid [cytoplasm]. Transport Reaction, no gene assigned.
- CPE160161 [extracellular] <-> phosphatidyl ethanol amine with palmitic acid and palmitoleic acid [cytoplasm]. Transport Reaction, no gene assigned.
- CPE161140 [extracellular] <-> phosphatidyl ethanol amine with myristic and palmitoleic acid [cytoplasm]. Transport Reaction, no gene assigned.
- CPE161161 [extracellular] <-> phosphatidyl ethanol amine with palmitoleic acid [cytoplasm]. Transport Reaction, no gene assigned.
- CPG160161 [extracellular] <-> phosphatidyl glycerol with palmitic acid and palmitoleic acid [cytoplasm]. Transport Reaction, no gene assigned.
- CPG161140 [extracellular] <-> phosphatidyl glycerol with myristic and palmitoleic acid [cytoplasm]. Transport Reaction, no gene assigned.
- CPG161161 [extracellular] <-> phosphatidyl glycerol with palmitoleic acid [cytoplasm]. Transport Reaction, no gene assigned.
- H2O [cytoplasm] + ATP [cytoplasm] + C06706 [extracellular] <-> Adenosine 5'-diphosphate [cytoplasm] + Phosphoric acid [cytoplasm] + Hydron [cytoplasm] + Lipo-oligosaccharide [cytoplasm]. Transport Reaction, no gene assigned.
- H2O [cytoplasm] + ATP [cytoplasm] + C06025 [extracellular] <-> Adenosine 5'-diphosphate [cytoplasm] + Phosphoric acid [cytoplasm] + Hydron [cytoplasm] + KDO2-lipid IV(A) [cytoplasm]. Transport Reaction, no gene assigned.
- H2O [cytoplasm] + ATP [cytoplasm] + C00086 [extracellular] <-> Adenosine 5'-diphosphate [cytoplasm] + Phosphoric acid [cytoplasm] + Hydron [cytoplasm] + Urea [cytoplasm]. Transport Reaction, no gene assigned.
- H2O [cytoplasm] + ATP [cytoplasm] + L-Alanine [extracellular] <-> Adenosine 5'-diphosphate [cytoplasm] + Phosphoric acid [cytoplasm] + Hydron [cytoplasm] + L-Alanine [cytoplasm]. Transport Reaction, no gene assigned.
- H2O [cytoplasm] + ATP [cytoplasm] + 2-Aminosuccinamic acid [extracellular] <-> Adenosine 5'-diphosphate [cytoplasm] + Phosphoric acid [cytoplasm] + Hydron [cytoplasm] + 2-Aminosuccinamic acid [cytoplasm]. Transport Reaction, no gene assigned.
- H2O [cytoplasm] + ATP [cytoplasm] + L-Aspartic acid [extracellular] <-> Adenosine 5'-diphosphate [cytoplasm] + Phosphoric acid [cytoplasm] + Hydron [cytoplasm] + L-Aspartic acid [cytoplasm]. Transport Reaction, no gene assigned.
- H2O [cytoplasm] + ATP [cytoplasm] + L-Cysteine [extracellular] <-> Adenosine 5'-diphosphate [cytoplasm] + Phosphoric acid [cytoplasm] + Hydron [cytoplasm] + L-Cysteine [cytoplasm]. Transport Reaction, no gene assigned.
- H2O [cytoplasm] + ATP [cytoplasm] + L-Glutamic acid [extracellular] <-> Adenosine 5'-diphosphate [cytoplasm] + Phosphoric acid [cytoplasm] + Hydron [cytoplasm] + L-Glutamic acid [cytoplasm]. Transport Reaction, no gene assigned.
- H2O [cytoplasm] + ATP [cytoplasm] + L-Glutamine [extracellular] <-> Adenosine 5'-diphosphate [cytoplasm] + Phosphoric acid [cytoplasm] + Hydron [cytoplasm] + L-Glutamine [cytoplasm]. Transport Reaction, no gene assigned.
- H2O [cytoplasm] + ATP [cytoplasm] + L-Valine [extracellular] <-> Adenosine 5'-diphosphate [cytoplasm] + Phosphoric acid [cytoplasm] + Hydron [cytoplasm] + L-Valine [cytoplasm]. Transport Reaction, no gene assigned.
- Phosphoric acid [cytoplasm] <-> Phosphoric acid [periplasm]. Transport Reaction, no gene assigned.
- Phosphoric acid [periplasm] <-> C00009 [extracellular]. Transport Reaction, no gene assigned.
- C00134 [extracellular] <-> Butane-1,4-diamine [cytoplasm]. Transport Reaction, no gene assigned.
- C00315 [extracellular] <-> Spermidine [cytoplasm]. Transport Reaction, no gene assigned.
- Formic acid [cytoplasm] <-> Formic acid [periplasm]. Transport Reaction, no gene assigned.
- Formic acid [periplasm] <-> C00058 [extracellular]. Transport Reaction, no gene assigned.
- pyruvic acid [cytoplasm] <-> pyruvic acid [periplasm]. Transport Reaction, no gene assigned.
- pyruvic acid [periplasm] <-> C00022 [extracellular]. Transport Reaction, no gene assigned.
- Oxygen [cytoplasm] <-> C00007 [periplasm]. Transport Reaction, no gene assigned.
- C00007 [periplasm] <-> C00007 [extracellular]. Transport Reaction, no gene assigned.
- Nitrite [cytoplasm] <-> Nitrite [periplasm]. Transport Reaction, no gene assigned.
- Nitrite [periplasm] <-> C00088 [extracellular]. Transport Reaction, no gene assigned.
- Nitric acid [cytoplasm] <-> Nitric acid [periplasm]. Transport Reaction, no gene assigned.
- Nitric acid [periplasm] <-> C00244 [extracellular]. Transport Reaction, no gene assigned.
- Ammonia [cytoplasm] <-> Ammonia [periplasm]. Transport Reaction, no gene assigned.
- Ammonia [periplasm] <-> C00014 [extracellular]. Transport Reaction, no gene assigned.
- Nitrogen [cytoplasm] <-> Nitrogen [periplasm]. Transport Reaction, no gene assigned.
- Nitrogen [periplasm] <-> C00697 [extracellular]. Transport Reaction, no gene assigned.
- D-Lactic acid [cytoplasm] <-> D-Lactic acid [periplasm]. Transport Reaction, no gene assigned.
- D-Lactic acid [periplasm] <-> C00256 [extracellular]. Transport Reaction, no gene assigned.
- Heme [cytoplasm] <-> Heme [periplasm]. Transport Reaction, no gene assigned.
- Heme [periplasm] <-> C00032 [extracellular]. Transport Reaction, no gene assigned.
- H2O [cytoplasm] <-> H2O [periplasm]. Transport Reaction, no gene assigned.
- H2O [periplasm] <-> C00001 [extracellular]. Transport Reaction, no gene assigned.
- Ethanol [cytoplasm] <-> Ethanol [periplasm]. Transport Reaction, no gene assigned.
- Ethanol [periplasm] <-> C00469 [extracellular]. Transport Reaction, no gene assigned.
- CO2 [cytoplasm] <-> CO2 [periplasm]. Transport Reaction, no gene assigned.
- CO2 [periplasm] <-> C00011 [extracellular]. Transport Reaction, no gene assigned.
- Methane [cytoplasm] <-> C01438 [periplasm]. Transport Reaction, no gene assigned.
- C01438 [periplasm] <-> C01438 [extracellular]. Transport Reaction, no gene assigned.
- Magnesiumcation [cytoplasm] <-> Magnesiumcation [periplasm]. Transport Reaction, no gene assigned.
- Magnesiumcation [periplasm] <-> C00305 [extracellular]. Transport Reaction, no gene assigned.
- Cobalt ion [cytoplasm] <-> Cobalt ion [periplasm]. Transport Reaction, no gene assigned.
- Cobalt ion [periplasm] <-> C00175 [extracellular]. Transport Reaction, no gene assigned.
- Calciumcation [cytoplasm] <-> Calciumcation [periplasm]. Transport Reaction, no gene assigned.
- Calciumcation [periplasm] <-> C00076 [extracellular]. Transport Reaction, no gene assigned.
- Copper [cytoplasm] <-> Copper [periplasm]. Transport Reaction, no gene assigned.
- Copper [periplasm] <-> C00070 [extracellular]. Transport Reaction, no gene assigned.
- Iron [cytoplasm] <-> Iron [periplasm]. Transport Reaction, no gene assigned.
- Iron [periplasm] <-> C00023 [extracellular]. Transport Reaction, no gene assigned.
- Acetic acid [cytoplasm] <-> Acetic acid [periplasm]. Transport Reaction, no gene assigned.
- Acetic acid [periplasm] <-> C00033 [extracellular]. Transport Reaction, no gene assigned.
- Sulfuric acid [cytoplasm] <-> Sulfuric acid [periplasm]. Transport Reaction, no gene assigned.
- Sulfuric acid [periplasm] <-> C00059 [extracellular]. Transport Reaction, no gene assigned.
- Succinic acid [cytoplasm] <-> Succinic acid [periplasm]. Transport Reaction, no gene assigned.
- Succinic acid [periplasm] <-> C00042 [extracellular]. Transport Reaction, no gene assigned.
- 3-Mercaptopyruvate [cytoplasm] <-> 3-Mercaptopyruvate [extracellular]. Transport Reaction, no gene assigned.
- 2-Keto-3-methylbutyric acid [cytoplasm] <-> 2-Keto-3-methylbutyric acid [extracellular]. Transport Reaction, no gene assigned.
- Oxalacetic acid [cytoplasm] <-> Oxalacetic acid [extracellular]. Transport Reaction, no gene assigned.
- 2-Oxoglutaramate [cytoplasm] <-> 2-Oxoglutaramate [extracellular]. Transport Reaction, no gene assigned.

Subsystem: Transport Reactions